GCA_001077535.2 (dienerlab/2026_strain_course): glucosylglycerol biosynthesis
Organism: an organism or community that the file does not name
8 reactions and 5 genes.

reaction | equation | compartment | EC | gene rule | PMID
sn-Glycerol-3-phosphate:NAD+ 2-oxidoreductase | H+ + NADH + Glycerone-phosphate => NAD + Glycerol-3-phosphate | cytosol | 1.1.1.94 | CP011968_1_2591 | -
sn-Glycerol-3-phosphate:NADP+ 2-oxidoreductase | H+ + NADPH + Glycerone-phosphate => NADP + Glycerol-3-phosphate | cytosol | 1.1.1.94 | CP011968_1_2591 | -
ATP:alpha-D-glucose-1-phosphate adenylyltransferase | ATP + Glucose-1-phosphate <=> PPi + ADPglucose | cytosol | 2.7.7.27 | CP011968_1_927 | -
alpha-D-Glucose 1-phosphate 1,6-phosphomutase | Glucose-1-phosphate <=> D-glucose-6-phosphate | cytosol | 5.4.2.2 | CP011968_1_1515 or CP011968_1_2741 | -
D-Ribose 1,5-phosphomutase | Ribose 1-phosphate <=> ribose-5-phosphate | cytosol | 5.4.2.7 | CP011968_1_1170 or CP011968_1_1515 or CP011968_1_2741 | -
alpha-D-Hexose 1-phosphate 1,6-phosphomutase | alpha-D-Hexose 1-phosphate <=> alpha-D-Hexose 6-phosphate | cytosol | 5.4.2.2 | CP011968_1_1515 or CP011968_1_2741 | -
alpha-D-glucose 1,6-phosphomutase | Glucose-1-phosphate <=> beta-D-Glucose 6-phosphate | cytosol | 5.4.2.2 | CP011968_1_1515 or CP011968_1_2741 | -
D-Ribose 1,5-phosphomutase | Ribose 1-phosphate <=> alpha-D-Ribose 5-phosphate | cytosol | 5.4.2.7 | CP011968_1_1170 or CP011968_1_1515 or CP011968_1_2741 | -

Genes: CP011968_1_2591, CP011968_1_927, CP011968_1_1515, CP011968_1_2741, CP011968_1_1170